Pentose phosphate pathway;Carbon fixation in an organism or community that the file does not name
Subsystem of iCZ843_H_2 (abzuniga22/gem3), a genome-scale metabolic model of an organism or community that the file does not name. It holds 4 reactions and 3 genes.
The model file names no subsystems; reactions are grouped by the subsystem or pathway that their identifiers have in BiGG, VMH, KEGG or MetaCyc, so a group may be only a fragment of its pathway.

reaction | equation | compartment | EC | gene rule | PMID
ribose-5-phosphate isomerase | alpha-D-Ribose 5-phosphate ⇌ D-Ribulose 5-phosphate | chloroplast | 5.3.1.6 | maker_Scaffold_1213-augustus-gene-0.26 | -
D-Ribulose-5-Phosphate 3-Epimerase | D-Ribulose 5-phosphate ⇌ D-Xylulose 5-phosphate | chloroplast | 5.1.3.1 | maker_Scaffold_169-augustus-gene-0.64 | -
transketolase 1 | alpha-D-Ribose 5-phosphate + D-Xylulose 5-phosphate ⇌ D-glyceraldehyde 3-phosphate + Sedoheptulose 7-phosphate | chloroplast | 2.2.1.1 | maker_Scaffold_1137-augustus-gene-0.114 | -
transketolase 2 | D-Erythrose 4-phosphate + D-Xylulose 5-phosphate ⇌ beta-D-Fructose 6-phosphate + D-glyceraldehyde 3-phosphate | chloroplast | 2.2.1.1 | maker_Scaffold_1137-augustus-gene-0.114 | -